One subsystem of KBase model GCF_000012085.2, a genome-scale metabolic model of Borrelia turicatae 91E135: 3 reactions.
The model file names no subsystems; reactions are grouped by the subsystem or pathway that their identifiers have in BiGG, VMH, KEGG or MetaCyc, so a group may be only a fragment of its pathway.

reaction | equation | compartment | EC | gene rule | PMID
D-threo-2,4-diaminopentanoate:NAD+ oxidoreductase (deaminating) | NADH + NH3 + H+ + 2-Amino-4-oxopentanoate -> H2O + NAD + 2,4-Diaminopentanoate | cytosol | 1.4.1.12 | - | -
D-Ornithine 4,5-aminomutase | 2,4-Diaminopentanoate -> D-Ornithine | cytosol | 5.4.3.5 | - | -
ornithine racemase | D-Ornithine -> Ornithine | cytosol | 5.1.1.10, 5.1.1.12, 5.1.1.9 | - | -

Subsystem: D-Arginine and D-ornithine metabolism